One subsystem of 2702.505 (emmamglass/bacterialvaginosis_interactions), a genome-scale metabolic model of Gardnerella vaginalis: 4 reactions and 2 genes.
The model file names no subsystems; reactions are grouped by the subsystem or pathway that their identifiers have in BiGG, VMH, KEGG or MetaCyc, so a group may be only a fragment of its pathway.
The model names genes by KEGG entries, such as gvh:HMPREF9231_0976. These are probably homologs, not this organism's own genes.

reaction | equation | compartment | EC | gene rule | PMID
Acetate Kinase (Ec:2.7.2.1) | ATP + Acetate <-> ADP + Acetylphosphate | cytosol | 2.7.2.1, 2.7.2.15 | gvh:HMPREF9231_0976 | -
Acetyl-Coa:Phosphate Acetyltransferase | Phosphate + Acetyl-CoA <-> CoA + Acetylphosphate | cytosol | 2.3.1.8 | gvh:HMPREF9231_0975 | -
Cysteamine:oxygen oxidoreductase | Cysteamine + O2 <-> Hypotaurine + H+ | cytosol | 1.13.11.19 | - | -
hypotaurine:NAD+ oxidoreductase | Hypotaurine + H2O + NAD <-> Taurine + NADH + H+ | cytosol | 1.8.1.3 | - | -

Subsystem: Taurine and hypotaurine metabolism